AGORA2 Enterococcus faecalis TX0860: genome-scale metabolic model of Enterococcus faecalis TX0860 (version 2.01)
AGORA2 reconstructs the metabolism of human-associated microbes: drafts from KBase/ModelSEED refined with the DEMETER pipeline (Heinken et al. 2023, PMID 36658342).

The model has 1570 reactions, 1484 metabolites and 1162 genes. Metabolites by compartment: cytosol 1310, extracellular space 174.

Subsystems (reactions, genes):
- Exchange/demand reaction: 188, 139
- Transport, extracellular: 176, 203
- Glycerophospholipid metabolism: 174, 59
- Fatty acid synthesis: 117, 7
- Nucleotide interconversion: 78, 57
- Cell wall biosynthesis: 67, 50
- Glycolysis/gluconeogenesis: 35, 67
- Xenobiotics metabolism: 32, 29
- Pentose phosphate pathway: 27, 35
- Folate metabolism: 27, 30
- Ubiquinone and other terpenoid-quinone biosynthesis: 25, 13
- Arginine and proline metabolism: 24, 41
- Pyruvate metabolism: 23, 43
- Purine catabolism: 23, 33
- Pyrimidine synthesis: 22, 17
- Fructose and mannose metabolism: 21, 34
- Pyrimidine catabolism: 20, 23
- Methionine and cysteine metabolism: 19, 31
- Peptide metabolism: 18, 2
- Flavonoid, isoflavonoid, and polyphenol metabolism: 18, 17
- Valine, leucine, and isoleucine metabolism: 17, 11
- Pentose and glucuronate interconversions: 16, 28
- Reactions with no subsystem: 16, 18
- Aminosugar metabolism: 15, 25
- Glycine, serine, alanine, and threonine metabolism: 14, 17
- NAD metabolism: 14, 17
- Starch and sucrose metabolism: 13, 24
- Phenylalanine metabolism: 13, 18
- CoA synthesis: 12, 15
- Vitamin B12 metabolism: 12, 2
- Miscellaneous: 12, 19
- Lysine metabolism: 11, 14
- Purine synthesis: 11, 14
- Terpenoid backbone biosynthesis: 10, 10
- Galactose metabolism: 10, 20
- Thiamine metabolism: 10, 19
- Propanoate metabolism: 9, 15
- Glutamate metabolism: 9, 12
- Alanine and aspartate metabolism: 8, 9
- Vitamin B2 metabolism: 8, 13
- Tyrosine metabolism: 7, 13
- Plant polysaccharide degradation: 7, 6
- Heme synthesis: 7, 1
- Squalene and cholesterol synthesis: 7, 14
- Vitamin B6 metabolism: 6, 8
- Beta-alanine metabolism: 6, 9
- Sulfur metabolism: 6, 14
- Sphingolipid metabolism: 6, 12
- Drug metabolism: 6, 7
- Glutathione metabolism: 6, 8
- Urea cycle: 6, 8
- Glyoxylate and dicarboxylate metabolism: 5, 4
- Tryptophan metabolism: 5, 3
- Fatty acid oxidation: 5, 10
- N-glycan degradation: 5, 10
- Vitamin A metabolism: 5, 8
- Citric acid cycle: 5, 8
- Nucleotide sugar metabolism: 5, 12
- Cholesterol metabolism: 5, 6
- O-glycan degradation: 5, 6
- Inositol phosphate metabolism: 5, 5
- Selenoamino acid metabolism: 5, 8
- Nucleotide salvage pathway: 4, 8
- Histidine metabolism: 4, 4
- Benzoate degradation: 3, 2
- Zeatin biosynthesis: 3, 3
- Butanoate metabolism: 3, 4
- Ascorbate and aldarate metabolism: 3, 4
- Biotin metabolism: 3, 7
- Others: 3, 6
- Cyanoamino acid metabolism: 2, 3
- Tropane, piperidine and pyridine alkaloid biosynthesis: 2, 1
- Atrazine degradation: 2, 4
- C5-branched dibasic acid metabolism: 2, 3
- Vitamin C metabolism: 2, 1
- Bile acid metabolism: 2, 7
- Geraniol degradation: 2, 4
- tRNA Charging: 2, 1
- Lipopolysaccharide biosynthesis: 2, 3
- Histone phosphorylation: 2, 4
- Limonene and pinene degradation: 2, 2
- Unassigned: 2, 8
- ROS detoxification: 2, 5
- Taurine and hypotaurine metabolism: 2, 2
- Carbon fixation pathways in prokaryotes: 1, 1
- Aminobenzoate degradation: 1, 3
- Methane metabolism: 1, 2
- Caffeine metabolism: 1, 1
- Toluene degradation: 1, 1
- Nicotine degradation: 1, 1
- Heparan sulfate degradation: 1, 2
- Tetrahydrobiopterin metabolism: 1, 1
- Xylene degradation: 1, 1
- Glycosphingolipid metabolism: 1, 4
- Biosynthesis of siderophore group nonribosomal peptides: 1, 2
- Primary amine metabolism: 1, 3
- Chloroalkane and chloroalkene degradation: 1, 1
- Oxidative phosphorylation: 1, 2
- Lipoate metabolism: 1, 2
- CoA catabolism: 1, 1
- Bile acid synthesis: 1, 4